AGORA2 Enterococcus faecalis ERV93: Citric acid cycle
Organism: Enterococcus faecalis ERV93
5 reactions and 7 genes.

1. Citrate Lyase, EC 4.1.3.6
   Citrate -> Acetate + Oxaloacetate  (cytosol)
   Genes: HMPREF1343_RS04840 or HMPREF1343_RS04835 or HMPREF1343_RS04845

2. Malate Dehydrogenase, EC 1.1.1.299, 1.1.1.37
   L-malate + NAD+ <-> H+ + NADH + Oxaloacetate  (cytosol)
   Genes: 1134800.3.2348_38.peg

3. ITP oxaloacetate carboxy lyase adding ITP phosphoenolpyruvate forming, irreversible
   ITP(3-) + Oxaloacetate -> CO2 + IDP(3-) + Phosphoenolpyruvate  (cytosol)
   Genes: HMPREF1343_RS11485 or WP_002359573.1

4. fumarate reductase, EC 1.3.99.1
   Fumarate + Ubiquinol-8 -> Ubiquinone-8 + Succinate  (cytosol)

5. succinate dehydrogenase, EC 1.3.5.2
   FAD + Succinate <-> FADH2 + Fumarate  (cytosol)
   Genes: HMPREF1343_RS11945